One subsystem of Path2Models BMID000000140518, a genome-scale metabolic model of Escherichia coli O8 (strain IAI1): 17 reactions and 25 genes.
The model assigns no subsystems; reactions are grouped by the KEGG pathway of their KEGG reaction, so a group may be only a fragment of its pathway. Arrows are two-way because the pipeline did not curate directions.

1. Acetyl-CoA:acetyl-CoA C-acetyltransferase, EC 2.3.1.16, 2.3.1.9
   CoA + acetoacetyl-CoA(4-) ⇌ 2 acetyl-CoA(4-)  (intracellular)
   Genes: ECIAI1_1489 or ECIAI1_2954

2. 1-Deoxy-D-xylulose-5-phosphate pyruvate-lyase (carboxylating), EC 2.2.1.7
   H(+) + pyruvate + D-glyceraldehyde 3-phosphate ⇌ CO(2) + 1-deoxy-D-xylulose 5-phosphate(2-)  (intracellular)
   Genes: ECIAI1_0420 or MetaCyc_GJ84_419_MONOMER

3. 1-Deoxy-D-xylulose-5-phosphate isomeroreductase, EC 1.1.1.267
   H(+) + NADPH + 1-deoxy-D-xylulose 5-phosphate(2-) ⇌ 2-C-methyl-D-erythritol 4-phosphate(2-) + NADP(+)  (intracellular)
   Genes: ECIAI1_0171 or MetaCyc_GJ84_176_MONOMER

4. CTP: 2-C-Methyl-D-erythritol 4-phosphate cytidylyltransferase, EC 2.7.7.60
   H(+) + diphosphate(3-) + 4-CDP-2-C-methyl-D-erythritol(2-) ⇌ H(+) + 2-C-methyl-D-erythritol 4-phosphate(2-) + CTP(3-)  (intracellular)
   Genes: ECIAI1_2848 or MetaCyc_GJ84_2880_MONOMER

5. dimethyallyl diphosphate:NADP+ oxidoreductase, EC 1.17.1.2
   Dimethylallyl diphosphate + H2O + NADP(+) ⇌ H(+) + NADPH + 1-hydroxy-2-methyl-2-(E)-butenyl 4-diphosphate  (intracellular)
   Genes: ECIAI1_0030 or MetaCyc_GJ84_31_MONOMER

6. (E)-4-hydroxy-3-methylbut-2-en-1-yl-diphosphate:oxidized ferredoxin oxidoreductase (hydrating), EC 1.17.7.1
   H(+) + 2-C-methyl-D-erythritol 2,4-cyclic diphosphate(2-) + 2 reduced ferredoxin ⇌ 2 oxidized ferredoxin + H2O + 1-hydroxy-2-methyl-2-(E)-butenyl 4-diphosphate  (intracellular)
   Genes: ECIAI1_2567 or MetaCyc_GJ84_2598_MONOMER

7. R08210, EC 1.17.1.2
   Dimethylallyl diphosphate + H2O + NAD(+) ⇌ H(+) + NADH(2-) + 1-hydroxy-2-methyl-2-(E)-butenyl 4-diphosphate  (intracellular)
   Genes: ECIAI1_0030

8. isopentenyl-diphosphate:NAD(P)+ oxidoreductase, EC 1.17.1.2
   H2O + NADP(+) + Isopentenyl diphosphate ⇌ H(+) + NADPH + 1-hydroxy-2-methyl-2-(E)-butenyl 4-diphosphate  (intracellular)
   Genes: ECIAI1_0030 or MetaCyc_GJ84_31_MONOMER

9. isopentenyl-diphosphate:NAD+ oxidoreductase, EC 1.17.1.2
   H2O + NAD(+) + Isopentenyl diphosphate ⇌ H(+) + NADH(2-) + 1-hydroxy-2-methyl-2-(E)-butenyl 4-diphosphate  (intracellular)
   Genes: ECIAI1_0030

10. 2-trans,6-trans-farnesol:NADP+ 1-oxidoreductase, EC 1.1.1.216
   H(+) + (2E,6E)-farnesal + NADPH ⇌ (2E,6E)-farnesol + NADP(+)  (intracellular)

11. ATP:4-(Cytidine 5'-diphospho)-2-C-methyl-D-erythritol 2-phosphotransferase, EC 2.7.1.148
   H(+) + 4-CDP-2-C-methyl-D-erythritol 2-phosphate + ADP ⇌ 4-CDP-2-C-methyl-D-erythritol(2-) + ATP  (intracellular)
   Genes: ECIAI1_1229 or MetaCyc_GJ84_1240_MONOMER

12. 2-Phospho-4-(cytidine 5'-diphospho)-2-C-methyl-D-erythritol CMP-lyase (cyclizing), EC 4.6.1.12
   4-CDP-2-C-methyl-D-erythritol 2-phosphate ⇌ 2-C-methyl-D-erythritol 2,4-cyclic diphosphate(2-) + CMP  (intracellular)
   Genes: ECIAI1_2847 or MetaCyc_GJ84_2879_MONOMER

13. Isopentenyl-diphosphate delta3-delta2-isomerase, EC 5.3.3.2
   Dimethylallyl diphosphate ⇌ Isopentenyl diphosphate  (intracellular)
   Genes: ECIAI1_3008 or MetaCyc_GJ84_3038_MONOMER

14. GPPSYN-RXN, EC 2.5.1.1, 2.5.1.10, 2.5.1.29
   Dimethylallyl diphosphate + Isopentenyl diphosphate ⇌ Geranyl diphosphate + diphosphate(3-)  (intracellular)
   Genes: ECIAI1_0421 or MetaCyc_GJ84_420_MONOMER

15. Geranyl-diphosphate:isopentenyl-diphosphate geranyltrans-transferase, EC 2.5.1.1, 2.5.1.10, 2.5.1.29
   Geranyl diphosphate + Isopentenyl diphosphate ⇌ diphosphate(3-) + Farnesyl diphosphate  (intracellular)
   Genes: ECIAI1_0421 or MetaCyc_GJ84_420_MONOMER

16. (2E,6E)-farnesyl-diphosphate:isopentenyl-diphosphate cistransferase (adding 8 isopentenyl units), EC 2.5.1.31
   Farnesyl diphosphate + 8 Isopentenyl diphosphate ⇌ 8 diphosphate(3-) + Undecaprenyl diphosphate  (intracellular)
   Genes: ECIAI1_0172 or MetaCyc_GJ84_4426_MONOMER or MetaCyc_GJ84_177_MONOMER

17. (2E,6E)-farnesyl-diphosphate:isopentenyl-diphosphate farnesyltranstransferase (adding 5 isopentenyl units), EC 2.5.1.90
   Farnesyl diphosphate + 5 Isopentenyl diphosphate ⇌ 5 diphosphate(3-) + all-trans-Octaprenyl diphosphate  (intracellular)
   Genes: ECIAI1_3335 or MetaCyc_GJ84_3375_MONOMER

Genes: ECIAI1_1489, ECIAI1_2954, ECIAI1_0420, MetaCyc_GJ84_419_MONOMER, ECIAI1_0171, MetaCyc_GJ84_176_MONOMER, ECIAI1_2848, MetaCyc_GJ84_2880_MONOMER, ECIAI1_1229, MetaCyc_GJ84_1240_MONOMER, ECIAI1_2847, MetaCyc_GJ84_2879_MONOMER, ECIAI1_2567, MetaCyc_GJ84_2598_MONOMER, ECIAI1_0030, MetaCyc_GJ84_31_MONOMER, ECIAI1_3008, MetaCyc_GJ84_3038_MONOMER, ECIAI1_0421, MetaCyc_GJ84_420_MONOMER, ECIAI1_0172, MetaCyc_GJ84_4426_MONOMER, MetaCyc_GJ84_177_MONOMER, ECIAI1_3335, MetaCyc_GJ84_3375_MONOMER

Subsystem: Terpenoid backbone biosynthesis